Homologous recombination - Streptomyces sp. BRB040
KEGG pathway stbr03440
Organism: Streptomyces sp. BRB040 (Prokaryotes > Bacteria > Actinomycetota > Streptomyces)
Projected from a reference pathway through KEGG orthologs, so not all of it need apply to this organism.
Only part of this genome's gene assignments is listed here.
Class: Genetic Information Processing > Replication and repair

Genes:
ruvC (ABDE16_30195): crossover junction endodeoxyribonuclease RuvC [K01159; EC 3.1.21.10]
dnaB (ABDE16_30700): replicative DNA helicase [K02314; EC 5.6.2.3]
dnaG (ABDE16_24800): DNA primase [K02316; EC 2.7.7.101]
polA (ABDE16_27140): DNA polymerase I [K02335; EC 2.7.7.7]
dnaE (ABDE16_26825): DNA polymerase III subunit alpha [K02337; EC 2.7.7.7]
dnaN (ABDE16_18340): DNA polymerase III subunit beta [K02338; EC 2.7.7.7]
holA (ABDE16_24285): DNA polymerase III subunit delta [K02340; EC 2.7.7.7]
ABDE16_16880: DNA polymerase III subunit delta' [K02341; EC 2.7.7.7]
ruvA (ABDE16_30200): Holliday junction branch migration protein RuvA [K03550]
ruvB (ABDE16_30205): holliday junction DNA helicase RuvB [K03551; EC 5.6.2.4]
recA (ABDE16_09485): recombination protein RecA [K03553]
recX (ABDE16_09480): regulatory protein [K03565]
recO (ABDE16_24600): DNA repair protein RecO (recombination protein O) [K03584]
recF (ABDE16_18330): DNA replication and repair protein RecF [K03629]
recN (ABDE16_28395): DNA repair protein RecN (Recombination protein N) [K03631]
recG (ABDE16_10070): ATP-dependent DNA helicase RecG [K03655; EC 5.6.2.4]
pcrA (ABDE16_13410): DNA helicase PcrA [K03657; EC 5.6.2.4]
